One subsystem of AGORA2 Streptococcus pneumoniae GA04375, a genome-scale metabolic model of Streptococcus pneumoniae GA04375, version 2.01: 21 reactions.

1. oxidoreductase, EC 1.14.13.-
   2-Octaprenyl-3-methyl-6-methoxy-1,4-benzoquinone + Nicotinamide adenine dinucleotide phosphate - reduced + O2 → Water + Nicotinamide adenine dinucleotide phosphate + 2-Octaprenyl-3-methyl-5-hydroxy-6-methoxy-1,4-benzoquinone  (cytosol)

2. 3-demethylubiquinone-9 3-o-methyltransferase, EC 2.1.1.64
   S-Adenosyl-L-methionine + 2-Octaprenyl-3-methyl-5-hydroxy-6-methoxy-1,4-benzoquinone ⇌ S-Adenosyl-L-homocysteine + Ubiquinone-8  (cytosol)

3. S-adenosylmethione:2-demthylmenaquinone methyltransferase (menaquinone 7), reversed, EC 2.1.1.163
   S-Adenosyl-L-homocysteine + proton + Menaquinone 7 → 2-Demethylmenaquinone 7 + S-Adenosyl-L-methionine  (cytosol)

4. 1,4-dihydroxy-2-naphthoate polyprenyltransferase, EC 2.5.1.74
   2-Demethylmenaquinone 7 + Carbon dioxide + Nicotinamide adenine dinucleotide - reduced + Diphosphate → 1,4-Dihydroxy-2-naphthoate + all-trans-Heptaprenyl diphosphate + Nicotinamide adenine dinucleotide  (cytosol)

5. 1,4-dihydroxy-2-naphthoate octaprenyltransferase, EC 2.5.1.74
   1,4-Dihydroxy-2-naphthoate + proton + all-trans-Octaprenyl diphosphate → 2-Demethylmenaquinol 8 + Carbon dioxide + Diphosphate  (cytosol)

6. S-adenosylmethione:2-demthylmenaquinone methyltransferase (menaquinone 8)
   2-Demethylmenaquinone 8 + S-Adenosyl-L-methionine → S-Adenosyl-L-homocysteine + proton + Menaquinone 8  (cytosol)

7. 3-Dimethylubiquinonol 3-methyltransferase, EC 2.1.1.64
   2-Octaprenyl-3-methyl-5-hydroxy-6-methoxy-1,4-benzoquinol + S-Adenosyl-L-methionine → S-Adenosyl-L-homocysteine + proton + Ubiquinol-8  (cytosol)

8. 2-octaprenyl-6-hydroxyphenol methylase, EC 2.1.1.222, 2.1.1.64
   2-Octaprenyl-6-hydroxyphenol + S-Adenosyl-L-methionine → 2-Octaprenyl-6-methoxyphenol + S-Adenosyl-L-homocysteine + proton  (cytosol)

9. 2-octaprenyl-6-methoxyphenol hydroxylase, EC 1.14.13.-
   2-Octaprenyl-6-methoxyphenol + O2 → 2-Octaprenyl-6-methoxy-1,4-benzoquinone + Water  (cytosol)

10. 2-octaprenyl-6-methoxyphenol hydroxylase (anaerobic), EC 1.14.13.-
   2-Octaprenyl-6-methoxyphenol + 2 ATP + 3 Water + Nicotinamide adenine dinucleotide → 2-Octaprenyl-6-methoxy-1,4-benzoquinol + 2 ADP + 3 proton + Nicotinamide adenine dinucleotide - reduced + 2 hydrogenphosphate  (cytosol)

11. 2-Octaprenyl-6-methoxy-benzoquinol methylase, EC 2.1.1.201
   2-Octaprenyl-6-methoxy-1,4-benzoquinol + S-Adenosyl-L-methionine → 2-Octaprenyl-3-methyl-6-methoxy- 1,4-benzoquinol + S-Adenosyl-L-homocysteine + proton  (cytosol)

12. 2-Octaprenyl-3-methyl-6-methoxy-1,4-benzoquinol hydroxylase (anaerobic), EC 1.14.13.-
   2-Octaprenyl-3-methyl-6-methoxy- 1,4-benzoquinol + 2 ATP + 3 Water + Nicotinamide adenine dinucleotide → 2-Octaprenyl-3-methyl-5-hydroxy-6-methoxy-1,4-benzoquinol + 2 ADP + 3 proton + Nicotinamide adenine dinucleotide - reduced + 2 hydrogenphosphate  (cytosol)

13. Chorismate pyruvate lyase, EC 4.1.3.40
   chorismate → 4-hydroxybenzoate + Pyruvate  (cytosol)

14. Hydroxybenzoate octaprenyltransferase, EC 2.5.1.39
   4-hydroxybenzoate + all-trans-Octaprenyl diphosphate → 3-Octaprenyl-4-hydroxybenzoate + Diphosphate  (cytosol)

15. Octaprenyl-hydroxybenzoate decarboxylase, EC 4.1.1.-
   3-Octaprenyl-4-hydroxybenzoate + proton → 2-Octaprenylphenol + Carbon dioxide  (cytosol)

16. 2-Octaprenylphenol hydroxylase (anaerobic)
   2-Octaprenylphenol + 2 ATP + 3 Water + Nicotinamide adenine dinucleotide → 2-Octaprenyl-6-hydroxyphenol + 2 ADP + 3 proton + Nicotinamide adenine dinucleotide - reduced + 2 hydrogenphosphate  (cytosol)

17. 2 succinyl 6 hydroxy 2 4 cyclohexadiene 1 carboxylate synthase, EC 4.2.99.20, 2.2.1.9
   2-Oxoglutarate + proton + Isochorismate ⇌ 2-Succinyl-6-hydroxy-2,4-cyclohexadiene-1-carboxylate + Carbon dioxide + Pyruvate  (cytosol)

18. O-succinylbenzoate-CoA synthase, EC 4.2.1.-
   2-Succinyl-6-hydroxy-2,4-cyclohexadiene-1-carboxylate → Water + o-Succinylbenzoate  (cytosol)

19. o-succinylbenzoate-CoA ligase, EC 6.2.1.26
   ATP + Coenzyme A + o-Succinylbenzoate → AMP + Diphosphate + O-Succinylbenzoyl-CoA  (cytosol)

20. naphthoate synthase, EC 4.1.3.36
   O-Succinylbenzoyl-CoA → Coenzyme A + 1,4-Dihydroxy-2-naphthoate  (cytosol)

21. isochorismate synthase, EC 5.4.99.6
   chorismate ⇌ Isochorismate  (cytosol)

Subsystem: Ubiquinone and other terpenoid-quinone biosynthesis